Lactobacillus plantarum strain NI326 (Tjmoutinho/Lactobacillus): Methane metabolism
Organism: Lactiplantibacillus plantarum
3 reactions and 5 genes.
The model file names no subsystems; reactions are grouped by the subsystem or pathway that their identifiers have in BiGG, VMH, KEGG or MetaCyc, so a group may be only a fragment of its pathway.

1. ATP:D-fructose-6-phosphate 1-phosphotransferase, EC 2.7.1.11
   ATP + D-fructose-6-phosphate <-> ADP + H+ + D-fructose-1,6-bisphosphate  (cytosol)
   Genes: 1590_._593_._peg_._1647 or (1590_._593_._peg_._1150 or 1590_._593_._peg_._852)

2. D-Fructose-1,6-bisphosphate 1-phosphohydrolase, EC 3.1.3.11
   H2O + D-fructose-1,6-bisphosphate -> Phosphate + D-fructose-6-phosphate  (cytosol)
   Genes: 1590_._593_._peg_._2240

3. D-fructose-1,6-bisphosphate D-glyceraldehyde-3-phosphate-lyase (glycerone-phosphate-forming), EC 4.1.2.13
   D-fructose-1,6-bisphosphate <-> Glycerone-phosphate + Glyceraldehyde3-phosphate  (cytosol)
   Genes: 1590_._593_._peg_._257